Tyrosine metabolism in an organism or community that the file does not name
Subsystem of BC04_62 (blhansen/GEM_method_review), a genome-scale metabolic model of an organism or community that the file does not name. It holds 3 reactions and 3 genes.
The model file names no subsystems; reactions are grouped by the subsystem or pathway that their identifiers have in BiGG, VMH, KEGG or MetaCyc, so a group may be only a fragment of its pathway.

- H+ + NADPH(4-) + dioxygen → hydrogen peroxide + NADP(3-) in the cytoplasm. Hydrogen peroxide synthesis (NADPH dependent) (EC 1.6.3.1), encoded by HGNC:13273 or HGNC:3062.
- 2 leucodopachrome + dioxygen → 2 L-dopachromate + 2 H2O in the cytoplasm. L-dopachrome isomerase 1, encoded by HGNC:12442.
- L-dopachromate + H+ + NADH(2-) ⇌ leucodopachrome + NAD(1-) in the cytoplasm. RE3198, no gene assigned.